One subsystem of 519441.6 (emmamglass/PATHGENN), a genome-scale metabolic model of Streptobacillus moniliformis DSM 12112: 5 reactions and 8 genes.
The model file names no subsystems; reactions are grouped by the subsystem or pathway that their identifiers have in BiGG, VMH, KEGG or MetaCyc, so a group may be only a fragment of its pathway.
Gene identifiers with a prefix, such as ckl:CKL_0899, appear to be sequence matches in KEGG and can belong to other species.

reaction | equation | compartment | EC | gene rule | PMID
Coproporphyrinogen-Iii:S-Adenosyl-L-Methionine Oxidoreductase(Decarboxylating) | CoproporphyrinogenIII + 2 S-Adenosyl-L-methionine <-> 2 L-Methionine + ProtoporphyrinogenIX + 2 5'-Deoxyadenosine + 2 CO2 | cytosol | 1.3.98.3, 1.3.99.22 | ckl:CKL_0899 or smf:Smon_1406 or smf:Smon_1108 | -
S-Adenosyl-L-Methionine:Cobalt-Precorrin-5B (C1)-Methyltransferase | Cobalt-precorrin 5B + S-Adenosyl-L-methionine <-> Cobalt-precorrin 6 + S-Adenosyl-homocysteine + H+ | cytosol | 2.1.1.195 | fpr:FP2_02770 or fpra:CG447_11805 or pth:PTH_0951 | -
S-adenosyl-L-methionine:precorrin-4 C11 methyltransferase | Precorrin 4 + S-Adenosyl-L-methionine <-> Precorrin 5 + S-Adenosyl-homocysteine + H+ | cytosol | 2.1.1.133 | mif:Metin_1179 | -
Precorrin-4 C11-Methyltransferase | Cobalt-precorrin 4 + S-Adenosyl-L-methionine <-> Cobalt-precorrin 5 + S-Adenosyl-homocysteine | cytosol | 2.1.1.133 | mif:Metin_1179 | -
Anaerobic Cobalt Chelatase | Co2+ + Sirohydrochlorin <-> Cobalt-precorrin 2 + 2 H+ | cytosol | 4.99.1.3 | kal:KALB_1452 | -

Genes: ckl:CKL_0899, smf:Smon_1406, smf:Smon_1108, fpr:FP2_02770, fpra:CG447_11805, pth:PTH_0951, kal:KALB_1452, mif:Metin_1179

Subsystem: Porphyrin and chlorophyll metabolism